Path2Models BMID000000142242: Thiamine metabolism
Organism: Streptococcus pneumoniae serotype 1 (strain INV104)
10 reactions and 11 genes.
The model assigns no subsystems; reactions are grouped by the KEGG pathway of their KEGG reaction, so a group may be only a fragment of its pathway. Arrows are two-way because the pipeline did not curate directions.

1. ATP:thiamine-diphosphate phosphotransferase, EC 2.7.4.15, 2.7.6.2
   Thiamin triphosphate + ADP <=> ATP + Thiamine diphosphate  (intracellular)
   Genes: INV104_17040

2. ATP:thiamine diphosphotransferase, EC 2.7.6.2
   H(+) + AMP + Thiamine diphosphate <=> ATP + Thiamine  (intracellular)
   Genes: INV104_17040

3. Thiamin hydrolase, EC 3.5.99.2
   H2O + Thiamine <=> H(+) + 4-amino-5-hydroxymethyl-2-methylpyrimidine + 5-(2-hydroxyethyl)-4-methylthiazole  (intracellular)
   Genes: INV104_06010

4. ATP:4-amino-5-hydroxymethyl-2-methylpyrimidine 5-phosphotransferase, EC 2.7.1.49
   H(+) + ADP + 4-amino-2-methyl-5-phosphonatomethylpyrimidine(2-) <=> ATP + 4-amino-5-hydroxymethyl-2-methylpyrimidine  (intracellular)
   Genes: INV104_06050

5. ATP:4-methyl-5-(2-hydroxyethyl)-thiazole 2-phosphotransferase, EC 2.7.1.50
   H(+) + ADP + 4-methyl-5-(2-phosphonatooxyethyl)thiazole(2-) <=> ATP + 5-(2-hydroxyethyl)-4-methylthiazole  (intracellular)
   Genes: INV104_05960 or INV104_06030

6. Thiamin-triphosphate phosphohydrolase, EC 3.6.1.28
   Thiamin triphosphate + H2O <=> H(+) + Thiamine diphosphate + phosphate  (intracellular)
   Genes: INV104_17040

7. L-cysteine:[ThiI] sulfurtransferase, EC 2.8.1.7
   L-cysteine zwitterion + [Enzyme]-cysteine <=> L-alanine zwitterion + [Enzyme]-S-sulfanylcysteine  (intracellular)
   Genes: INV104_07180 or INV104_07280 or INV104_09460

8. R07461
   [Enzyme]-S-sulfanylcysteine + C15813 <=> C15814  (intracellular)
   Genes: INV104_07290

9. ATP:4-amino-2-methyl-5-phosphomethylpyrimidine phosphotransferase, EC 2.7.4.7
   2-Methyl-4-amino-5-hydroxymethylpyrimidine diphosphate + ADP <=> ATP + 4-amino-2-methyl-5-phosphonatomethylpyrimidine(2-)  (intracellular)
   Genes: INV104_06050

10. 2-methyl-4-amino-5-hydroxymethylpyrimidine-diphosphate:4-methyl-5-(2-phosphoethyl)-thiazole 2-methyl-4-aminopyridine-5-methenyltransferase, EC 2.5.1.3
   H(+) + 2-Methyl-4-amino-5-hydroxymethylpyrimidine diphosphate + 4-methyl-5-(2-phosphonatooxyethyl)thiazole(2-) <=> diphosphate(3-) + thiamine(1+) monophosphate(2-)  (intracellular)
   Genes: INV104_05970 or INV104_06040